AGORA2 Staphylococcus aureus subsp aureus RN4220: Methionine and cysteine metabolism
Organism: Staphylococcus aureus subsp aureus RN4220
19 reactions and 21 genes.

1. Methyltransferase, EC 2.1.1.-
   5 Methyltetrahydropteroyltri L glutamate + S-Adenosyl-L-homocysteine + proton ⇌ S-Adenosyl-L-methionine + Tetrahydropteroyltri L glutamate  (cytosol)
   Genes: GG5_RS0110155

2. S-adenosylhomocysteine nucleosidase reversible, EC 3.2.2.9
   S-Adenosyl-L-homocysteine + Water ⇌ Adenine + S-Ribosyl-L-homocysteine  (cytosol)
   Genes: GG5_RS0105675 and GG5_RS0105675

3. S-ribosylhomocysteine cleavage enzyme, EC 4.4.1.21
   S-Ribosyl-L-homocysteine → 4,5-dihydroxy-2,3-pentanedione + L-homocysteine  (cytosol)
   Genes: GG5_RS0111670

4. Cystathionine Beta-Synthase, EC 4.2.1.22
   L-homocysteine + L-serine → L-cystathionine + Water  (cytosol)
   Genes: 561307.5.2003_5.peg or 561307.5.759_8.peg

5. Cystathionine G-Lyase, EC 4.4.1.1
   L-cystathionine + Water → 2-Oxobutanoate + L-cysteine + Ammonium  (cytosol)
   Genes: GG5_RS0104160

6. O-succinylhomoserine lyase (elimination), reversible, EC 4.2.99.9
   Water + O-Succinyl-L-homoserine ⇌ 2-Oxobutanoate + proton + Ammonium + Succinate  (cytosol)
   Genes: GG5_RS0110170

7. O-succinylhomoserine lyase reversible, EC 4.2.99.9
   L-cysteine + O-Succinyl-L-homoserine ⇌ L-cystathionine + proton + Succinate  (cytosol)
   Genes: GG5_RS0110170

8. cystathionine b-lyase, EC 4.4.1.8
   L-cystathionine + Water → L-homocysteine + Ammonium + Pyruvate  (cytosol)
   Genes: 561307.5.1803_18.peg

9. Methionine Synthase, EC 2.1.1.13
   5-Methyltetrahydrofolate + L-homocysteine → proton + L-methionine + 5,6,7,8-Tetrahydrofolate  (cytosol)

10. Methionine Adenosyltransferase, EC 2.5.1.6
   ATP + Water + L-methionine → S-Adenosyl-L-methionine + hydrogenphosphate + Diphosphate  (cytosol)
   Genes: GG5_RS0107755

11. L-methionine-S-oxide reductase, reversible, EC 1.8.4.13, 1.8.4.14
   L-Methionine Sulfoxide + Reduced thioredoxin ⇌ Water + L-methionine + Oxidized thioredoxin  (cytosol)
   Genes: GG5_RS0107015 or GG5_RS0104305

12. cysteine synthase (Thiosulfate), EC 2.5.1.47
   O-Acetyl-L-serine + Reduced thioredoxin + thiosulfate(2-) ⇌ Acetate + L-cysteine + proton + Sulfite + Oxidized thioredoxin  (cytosol)
   Genes: GG5_RS0111315 or GG5_RS0105420

13. Cysteine Desulfhydrase, EC 4.4.1.1
   L-cysteine + Water → Hydrogen sulfide + Ammonium + Pyruvate  (cytosol)
   Genes: GG5_RS0104160 or GG5_RS0110165

14. cysteine synthase, EC 2.5.1.47
   O-Acetyl-L-serine + Hydrogen sulfide → Acetate + L-cysteine + proton  (cytosol)
   Genes: 561307.5.2003_5.peg or 561307.5.759_8.peg

15. O-Acetyl-L-homoserine succinate-lyase (adding cysteine), EC 2.5.1.48
   O-Acetyl-L-homoserine + L-cysteine → Acetate + L-cystathionine + proton  (cytosol)
   Genes: 561307.5.1804.peg

16. 5 methyltetrahydropteroyltriglutamate homocysteine S methyltransferase, EC 2.1.1.14
   5 Methyltetrahydropteroyltri L glutamate + L-homocysteine → L-methionine + Tetrahydropteroyltri L glutamate  (cytosol)
   Genes: 561307.5.1801_18.peg

17. homoserine O-trans-acetylase, EC 2.3.1.31
   Acetyl-CoA + L-homoserine ⇌ O-Acetyl-L-homoserine + Coenzyme A  (cytosol)
   Genes: 561307.5.2419.peg

18. Serine acetyltransferase (EC 2.3.1.30)
   Acetyl-CoA + L-serine → O-Acetyl-L-serine + Coenzyme A  (cytosol)
   Genes: 561307.5.1009_3.peg or 561307.5.2150_1.peg

19. L-Serine Ammonia-Lyase Ec:4.3.1.17
   L-serine → Ammonium + Pyruvate  (cytosol)
   Genes: GG5_RS0101755 and GG5_RS0101750

Genes: GG5_RS0110155, GG5_RS0105675, GG5_RS0104160, GG5_RS0110165, 561307.5.2003_5.peg, 561307.5.759_8.peg, GG5_RS0111315, GG5_RS0105420, 561307.5.1803_18.peg, 561307.5.2419.peg, GG5_RS0107755, 561307.5.1804.peg, GG5_RS0107015, GG5_RS0104305, 561307.5.1801_18.peg, GG5_RS0111670, 561307.5.1009_3.peg, 561307.5.2150_1.peg, GG5_RS0110170, GG5_RS0101755, GG5_RS0101750